AGORA2 Escherichia coli 96 0109: Transport, periplasmatic (part 2 of 6)
Organism: Escherichia coli 96 0109
1138 reactions.

- L-alanyl-L-glutamine [periplasm] + ATP [cytosol] + Water [cytosol] -> ADP [cytosol] + L-alanyl-L-glutamine [cytosol] + proton [cytosol] + hydrogenphosphate [cytosol]. L-alanyl-L-glutamine transport via ABC system, periplasmatic, no gene assigned.
- L-alanyl-L-glutamate [extracellular space] <-> L-alanyl-L-glutamate [periplasm]. L-alanyl-L-glutamate diffusion extracellular to periplasm, no gene assigned.
- L-alanyl-L-glutamate [periplasm] + ATP [cytosol] + Water [cytosol] -> ADP [cytosol] + L-alanyl-L-glutamate [cytosol] + proton [cytosol] + hydrogenphosphate [cytosol]. L-alanyl-L-glutamate transport via ABC system, periplasmatic, no gene assigned.
- L-alanylglycine [extracellular space] <-> L-alanylglycine [periplasm]. L-alanylglycine diffusion extracellular to periplasm, no gene assigned.
- L-alanylglycine [periplasm] + ATP [cytosol] + Water [cytosol] -> ADP [cytosol] + L-alanylglycine [cytosol] + proton [cytosol] + hydrogenphosphate [cytosol]. L-alanylglycine transport via ABC system, periplasmatic, no gene assigned.
- L-alanyl-L-histidine [extracellular space] <-> L-alanyl-L-histidine [periplasm]. L-alanyl-L-histidine diffusion extracellular to periplasm, no gene assigned.
- L-alanyl-L-histidine [periplasm] + ATP [cytosol] + Water [cytosol] -> ADP [cytosol] + L-alanyl-L-histidine [cytosol] + proton [cytosol] + hydrogenphosphate [cytosol]. L-alanyl-L-histidine transport via ABC system, periplasmatic, no gene assigned.
- L-alanyl-L-leucine [extracellular space] <-> L-alanyl-L-leucine [periplasm]. L-alanyl-L-leucine diffusion extracellular to periplasm, no gene assigned.
- L-alanyl-L-leucine [periplasm] + ATP [cytosol] + Water [cytosol] -> ADP [cytosol] + L-alanyl-L-leucine [cytosol] + proton [cytosol] + hydrogenphosphate [cytosol]. L-alanyl-L-leucine transport via ABC system, periplasmatic, no gene assigned.
- L-alanyl-L-threonine [extracellular space] <-> L-alanyl-L-threonine [periplasm]. L-alanyl-L-threonine diffusion extracellular to periplasm, no gene assigned.
- L-alanyl-L-threonine [periplasm] + ATP [cytosol] + Water [cytosol] -> ADP [cytosol] + L-alanyl-L-threonine [cytosol] + proton [cytosol] + hydrogenphosphate [cytosol]. L-alanyl-L-threonine transport via ABC system, periplasmatic, no gene assigned.
- D-alanine [extracellular space] <-> D-alanine [periplasm]. D-alanine diffusion extracellular to periplasm, no gene assigned.
- D-alanine [periplasm] + proton [periplasm] <-> D-alanine [cytosol] + proton [cytosol]. D-Alanine Transport via Proton Symport, periplasmatic, no gene assigned.
- L-alanine [extracellular space] <-> L-alanine [periplasm]. L-alanine diffusion extracellular to periplasm, no gene assigned.
- L-alanine [periplasm] <-> L-alanine [cytosol]. Transport of Alanine via Pat4, periplasmatic, no gene assigned.
- L-alanine [periplasm] + proton [periplasm] -> L-alanine [cytosol] + proton [cytosol]. L-alanine transport in via proton symport, periplasmatic, no gene assigned.
- Allantoin [extracellular space] <-> Allantoin [periplasm]. Allantoin diffusion extracellular to periplasm, no gene assigned.
- Allantoin [periplasm] + proton [periplasm] <-> Allantoin [cytosol] + proton [cytosol]. Allatoin transport in via proton symport, periplasmatic, no gene assigned.
- 4-Hydroxyalprazolam Glucuronide [extracellular space] <-> 4-Hydroxyalprazolam Glucuronide [periplasm]. 4-Hydroxyalprazolam Glucuronide diffusion extracellular to periplasm, no gene assigned.
- 4-Hydroxyalprazolam Glucuronide [periplasm] + proton [periplasm] -> 4-Hydroxyalprazolam Glucuronide [cytosol] + proton [cytosol]. Glucuronate transport in via proton symport 4-Hydroxyalprazolam Glucuronide, periplasmatic, no gene assigned.
- 4-Hydroxyalprazolam [cytosol] -> 4-Hydroxyalprazolam [periplasm]. beta-glucuronidase reaction product export 4-Hydroxyalprazolam, periplasmatic, no gene assigned.
- 4-Hydroxyalprazolam [extracellular space] <-> 4-Hydroxyalprazolam [periplasm]. 4-Hydroxyalprazolam diffusion extracellular to periplasm, no gene assigned.
- Alpha-Hydroxyalprazolam Glucuronide [extracellular space] <-> Alpha-Hydroxyalprazolam Glucuronide [periplasm]. Alpha-Hydroxyalprazolam Glucuronide diffusion extracellular to periplasm, no gene assigned.
- Alpha-Hydroxyalprazolam Glucuronide [periplasm] + proton [periplasm] -> Alpha-Hydroxyalprazolam Glucuronide [cytosol] + proton [cytosol]. Glucuronate transport in via proton symport Alpha-Hydroxyalprazolam Glucuronide, periplasmatic, no gene assigned.
- Alpha-Hydroxyalprazolam [cytosol] -> Alpha-Hydroxyalprazolam [periplasm]. beta-glucuronidase reaction product export Alpha-Hydroxyalprazolam, periplasmatic, no gene assigned.
- Alpha-Hydroxyalprazolam [extracellular space] <-> Alpha-Hydroxyalprazolam [periplasm]. Alpha-Hydroxyalprazolam diffusion extracellular to periplasm, no gene assigned.
- Desmethylalfentanil Glucuronide (AM14 Glucuronide) [extracellular space] <-> Desmethylalfentanil Glucuronide (AM14 Glucuronide) [periplasm]. Desmethylalfentanil Glucuronide (AM14 Glucuronide) diffusion extracellular to periplasm, no gene assigned.
- Desmethylalfentanil Glucuronide (AM14 Glucuronide) [periplasm] + proton [periplasm] -> Desmethylalfentanil Glucuronide (AM14 Glucuronide) [cytosol] + proton [cytosol]. Glucuronate transport in via proton symport Desmethylalfentanil Glucuronide (AM14 Glucuronide), periplasmatic, no gene assigned.
- Desmethylalfentanil (AM14) [cytosol] -> Desmethylalfentanil (AM14) [periplasm]. beta-glucuronidase reaction product export Desmethylalfentanil (AM14), periplasmatic, no gene assigned.
- Desmethylalfentanil (AM14) [extracellular space] <-> Desmethylalfentanil (AM14) [periplasm]. Desmethylalfentanil (AM14) diffusion extracellular to periplasm, no gene assigned.
- AM1c (cyclosporine) [cytosol] -> AM1c (cyclosporine) [periplasm]. beta-glucuronidase reaction product export AM1c (cyclosporine), periplasmatic, no gene assigned.
- AM1c (cyclosporine) [extracellular space] <-> AM1c (cyclosporine) [periplasm]. AM1c (cyclosporine) diffusion extracellular to periplasm, no gene assigned.
- AM1c-glucuronide (cyclosporine) [extracellular space] <-> AM1c-glucuronide (cyclosporine) [periplasm]. AM1c-glucuronide (cyclosporine) diffusion extracellular to periplasm, no gene assigned.
- AM1c-glucuronide (cyclosporine) [periplasm] + proton [periplasm] -> AM1c-glucuronide (cyclosporine) [cytosol] + proton [cytosol]. Glucuronate transport in via proton symport AM1c-glucuronide (cyclosporine), periplasmatic, no gene assigned.
- N-(4-Hydroxyphenyl)Propanamide Glucuronide (AM5 Glucuronide) [extracellular space] <-> N-(4-Hydroxyphenyl)Propanamide Glucuronide (AM5 Glucuronide) [periplasm]. N-(4-Hydroxyphenyl)Propanamide Glucuronide (AM5 Glucuronide) diffusion extracellular to periplasm, no gene assigned.
- N-(4-Hydroxyphenyl)Propanamide Glucuronide (AM5 Glucuronide) [periplasm] + proton [periplasm] -> N-(4-Hydroxyphenyl)Propanamide Glucuronide (AM5 Glucuronide) [cytosol] + proton [cytosol]. Glucuronate transport in via proton symport N-(4-Hydroxyphenyl)Propanamide Glucuronide (AM5 Glucuronide), periplasmatic, no gene assigned.
- N-(4-Hydroxyphenyl)Propanamide (AM5) [cytosol] -> N-(4-Hydroxyphenyl)Propanamide (AM5) [periplasm]. beta-glucuronidase reaction product export N-(4-Hydroxyphenyl)Propanamide (AM5), periplasmatic, no gene assigned.
- N-(4-Hydroxyphenyl)Propanamide (AM5) [extracellular space] <-> N-(4-Hydroxyphenyl)Propanamide (AM5) [periplasm]. N-(4-Hydroxyphenyl)Propanamide (AM5) diffusion extracellular to periplasm, no gene assigned.
- Desmethylnoralfentanil Glucuronide (AM6 Glucuronide) [extracellular space] <-> Desmethylnoralfentanil Glucuronide (AM6 Glucuronide) [periplasm]. Desmethylnoralfentanil Glucuronide (AM6 Glucuronide) diffusion extracellular to periplasm, no gene assigned.
- Desmethylnoralfentanil Glucuronide (AM6 Glucuronide) [periplasm] + proton [periplasm] -> Desmethylnoralfentanil Glucuronide (AM6 Glucuronide) [cytosol] + proton [cytosol]. Glucuronate transport in via proton symport Desmethylnoralfentanil Glucuronide (AM6 Glucuronide), periplasmatic, no gene assigned.
- Desmethylnoralfentanil (AM6) [cytosol] -> Desmethylnoralfentanil (AM6) [periplasm]. beta-glucuronidase reaction product export Desmethylnoralfentanil (AM6), periplasmatic, no gene assigned.
- Desmethylnoralfentanil (AM6) [extracellular space] <-> Desmethylnoralfentanil (AM6) [periplasm]. Desmethylnoralfentanil (AM6) diffusion extracellular to periplasm, no gene assigned.
- Carboxylamiodarone Glucuronide (M19) [extracellular space] <-> Carboxylamiodarone Glucuronide (M19) [periplasm]. Carboxylamiodarone Glucuronide (M19) diffusion extracellular to periplasm, no gene assigned.
- Carboxylamiodarone Glucuronide (M19) [periplasm] + proton [periplasm] -> Carboxylamiodarone Glucuronide (M19) [cytosol] + proton [cytosol]. Glucuronate transport in via proton symport Carboxylamiodarone Glucuronide (M19), periplasmatic, no gene assigned.
- Carboxylamiodarone (M12) [cytosol] -> Carboxylamiodarone (M12) [periplasm]. beta-glucuronidase reaction product export Carboxylamiodarone (M12), periplasmatic, no gene assigned.
- Carboxylamiodarone (M12) [extracellular space] <-> Carboxylamiodarone (M12) [periplasm]. Carboxylamiodarone (M12) diffusion extracellular to periplasm, no gene assigned.
- Amiodarone Glucuronide (M16) [extracellular space] <-> Amiodarone Glucuronide (M16) [periplasm]. Amiodarone Glucuronide (M16) diffusion extracellular to periplasm, no gene assigned.
- Amiodarone Glucuronide (M16) [periplasm] + proton [periplasm] -> Amiodarone Glucuronide (M16) [cytosol] + proton [cytosol]. Glucuronate transport in via proton symport Amiodarone Glucuronide (M16), periplasmatic, no gene assigned.
- Amiodarone [cytosol] -> Amiodarone [periplasm]. beta-glucuronidase reaction product export Amiodarone, periplasmatic, no gene assigned.
- Amiodarone [extracellular space] <-> Amiodarone [periplasm]. Amiodarone diffusion extracellular to periplasm, no gene assigned.
- Amantadine M6 Glucuronide [extracellular space] <-> Amantadine M6 Glucuronide [periplasm]. Amantadine M6 Glucuronide diffusion extracellular to periplasm, no gene assigned.
- Amantadine M6 Glucuronide [periplasm] + proton [periplasm] -> Amantadine M6 Glucuronide [cytosol] + proton [cytosol]. Glucuronate transport in via proton symport Amantadine M6 Glucuronide, periplasmatic, no gene assigned.
- Oxidation Product Of M3 M6 [cytosol] -> Oxidation Product Of M3 M6 [periplasm]. beta-glucuronidase reaction product export Oxidation Product Of M3 M6, periplasmatic, no gene assigned.
- Oxidation Product Of M3 M6 [extracellular space] <-> Oxidation Product Of M3 M6 [periplasm]. Oxidation Product Of M3 M6 diffusion extracellular to periplasm, no gene assigned.
- 4-Aminobenzoylglycine Glucuronide [extracellular space] <-> 4-Aminobenzoylglycine Glucuronide [periplasm]. 4-Aminobenzoylglycine Glucuronide diffusion extracellular to periplasm, no gene assigned.
- 4-Aminobenzoylglycine Glucuronide [periplasm] + proton [periplasm] -> 4-Aminobenzoylglycine Glucuronide [cytosol] + proton [cytosol]. Glucuronate transport in via proton symport 4-Aminobenzoylglycine Glucuronide, periplasmatic, no gene assigned.
- 4-Aminobenzoylglycine [cytosol] -> 4-Aminobenzoylglycine [periplasm]. beta-glucuronidase reaction product export 4-Aminobenzoylglycine, periplasmatic, no gene assigned.
- 4-Aminobenzoylglycine [extracellular space] <-> 4-Aminobenzoylglycine [periplasm]. 4-Aminobenzoylglycine diffusion extracellular to periplasm, no gene assigned.
- 7-Amino Nitrozepam [extracellular space] <-> 7-Amino Nitrozepam [periplasm]. 7-Amino Nitrozepam diffusion extracellular to periplasm, no gene assigned.
- L-arabinose [extracellular space] <-> L-arabinose [periplasm]. L-arabinose diffusion extracellular to periplasm, no gene assigned.
- L-arabinose [periplasm] + ATP [cytosol] + Water [cytosol] -> ADP [cytosol] + L-arabinose [cytosol] + proton [cytosol] + hydrogenphosphate [cytosol]. L-arabinose transport via ABC system, periplasmatic (EC 3.6.3.17), no gene assigned.
- L-arabinose [periplasm] + proton [periplasm] <-> L-arabinose [cytosol] + proton [cytosol]. L-arabinose transport via proton symport, periplasmatic, no gene assigned.
- Arbutin [extracellular space] <-> Arbutin [periplasm]. Arbutin diffusion extracellular to periplasm, no gene assigned.
- Arbutin [periplasm] + Phosphoenolpyruvate [cytosol] -> Arbutin 6-phosphate [cytosol] + Pyruvate [cytosol]. arbutin transport via PEP:Pyr PTS, periplasmatic, no gene assigned.
- L-arginine [extracellular space] <-> L-arginine [periplasm]. L-arginine diffusion extracellular to periplasm, no gene assigned.
- L-arginine [periplasm] + Ornithine [cytosol] <-> L-arginine [cytosol] + Ornithine [periplasm]. Y+Lat2 Utilized Transport, periplasmatic, no gene assigned.
- ATP [cytosol] + Water [cytosol] + Ornithine [periplasm] -> ADP [cytosol] + proton [cytosol] + Ornithine [cytosol] + hydrogenphosphate [cytosol]. ornithine transport via ABC system, periplasmatic (EC 3.6.3.21), no gene assigned.
- Ornithine [cytosol] + Putrescine [periplasm] <-> Ornithine [periplasm] + Putrescine [cytosol]. putrescine/ornithine antiporter, periplasmatic, no gene assigned.
- Ornithine [extracellular space] <-> Ornithine [periplasm]. Ornithine diffusion extracellular to periplasm, no gene assigned.
- Putrescine [cytosol] -> Putrescine [periplasm]. putrescine excretion (cytosol to extracellular), periplasmatic, no gene assigned.
- ATP [cytosol] + Water [cytosol] + Putrescine [periplasm] -> ADP [cytosol] + proton [cytosol] + hydrogenphosphate [cytosol] + Putrescine [cytosol]. Putrescine-ABC transport, periplasmatic (EC 3.6.3.31), no gene assigned.
- proton [periplasm] + Putrescine [periplasm] -> proton [cytosol] + Putrescine [cytosol]. putrescine transport in via proton symport, periplasmatic, no gene assigned.
- Putrescine [extracellular space] <-> Putrescine [periplasm]. Putrescine diffusion extracellular to periplasm, no gene assigned.
- L-asparagine [extracellular space] <-> L-asparagine [periplasm]. L-asparagine diffusion extracellular to periplasm, no gene assigned.
- L-asparagine [periplasm] + proton [periplasm] <-> L-asparagine [cytosol] + proton [cytosol]. L-asparagine reversible transport via proton symport, periplasmatic, no gene assigned.
- arsenite [extracellular space] <-> arsenite [periplasm]. arsenite diffusion extracellular to periplasm, no gene assigned.
- arsenite [periplasm] <-> arsenite [cytosol]. arsenite transport via diffusion, periplasmatic, no gene assigned.
- arsenate [extracellular space] <-> arsenate [periplasm]. arsenate diffusion extracellular to periplasm, no gene assigned.
- arsenate [periplasm] <-> arsenate [cytosol]. Arsenate transport via permease, periplasmatic, no gene assigned.
- L-aspartate [extracellular space] <-> L-aspartate [periplasm]. L-aspartate diffusion extracellular to periplasm, no gene assigned.
- L-aspartate [periplasm] + ATP [cytosol] + Water [cytosol] -> ADP [cytosol] + L-aspartate [cytosol] + proton [cytosol] + hydrogenphosphate [cytosol]. L-aspartate transport via ABC system, periplasmatic (EC 3.6.3.21), no gene assigned.
- L-aspartate [periplasm] + 2 proton [periplasm] -> L-aspartate [cytosol] + 2 proton [cytosol]. Aspartate transport via proton symport (2 H) irreversible, periplasmatic, no gene assigned.
- L-aspartate [periplasm] + 3 proton [periplasm] -> L-aspartate [cytosol] + 3 proton [cytosol]. L-asparate transport via proton symport (3 H), periplasmatic, no gene assigned.
- atorvastatin-acid [cytosol] -> atorvastatin-acid [periplasm]. beta-glucuronidase reaction product export atorvastatin-acid, periplasmatic, no gene assigned.
- atorvastatin-acid [extracellular space] <-> atorvastatin-acid [periplasm]. atorvastatin-acid diffusion extracellular to periplasm, no gene assigned.
- atorvastatin-acyl-glucuronide / G2 [extracellular space] <-> atorvastatin-acyl-glucuronide / G2 [periplasm]. atorvastatin-acyl-glucuronide / G2 diffusion extracellular to periplasm, no gene assigned.
- atorvastatin-acyl-glucuronide / G2 [periplasm] + proton [periplasm] -> atorvastatin-acyl-glucuronide / G2 [cytosol] + proton [cytosol]. Glucuronate transport in via proton symport atorvastatin-acyl-glucuronide / G2, periplasmatic, no gene assigned.
- atorvastatin-ether-glucuronide -G1 [extracellular space] <-> atorvastatin-ether-glucuronide -G1 [periplasm]. atorvastatin-ether-glucuronide -G1 diffusion extracellular to periplasm, no gene assigned.
- atorvastatin-ether-glucuronide -G1 [periplasm] + proton [periplasm] -> atorvastatin-ether-glucuronide -G1 [cytosol] + proton [cytosol]. Glucuronate transport in via proton symport atorvastatin-ether-glucuronide -G1, periplasmatic, no gene assigned.
- atorvastatin-lactone-ether-glucuronide / G3 [extracellular space] <-> atorvastatin-lactone-ether-glucuronide / G3 [periplasm]. atorvastatin-lactone-ether-glucuronide / G3 diffusion extracellular to periplasm, no gene assigned.
- atorvastatin-lactone-ether-glucuronide / G3 [periplasm] + proton [periplasm] -> atorvastatin-lactone-ether-glucuronide / G3 [cytosol] + proton [cytosol]. Glucuronate transport in via proton symport atorvastatin-lactone-ether-glucuronide / G3, periplasmatic, no gene assigned.
- atorvastatin-lactone [cytosol] -> atorvastatin-lactone [periplasm]. beta-glucuronidase reaction product export atorvastatin-lactone, periplasmatic, no gene assigned.
- atorvastatin-lactone [extracellular space] <-> atorvastatin-lactone [periplasm]. atorvastatin-lactone diffusion extracellular to periplasm, no gene assigned.
- Bis-(P-Hydroxy-Phenyl)-Pyridyl-2-Methane Glucuronide [extracellular space] <-> Bis-(P-Hydroxy-Phenyl)-Pyridyl-2-Methane Glucuronide [periplasm]. Bis-(P-Hydroxy-Phenyl)-Pyridyl-2-Methane Glucuronide diffusion extracellular to periplasm, no gene assigned.
- Bis-(P-Hydroxy-Phenyl)-Pyridyl-2-Methane Glucuronide [periplasm] + proton [periplasm] -> Bis-(P-Hydroxy-Phenyl)-Pyridyl-2-Methane Glucuronide [cytosol] + proton [cytosol]. Glucuronate transport in via proton symport Bis-(P-Hydroxy-Phenyl)-Pyridyl-2-Methane Glucuronide, periplasmatic, no gene assigned.
- (Bis-(P-Hydroxyphenyl)-Pyridyl-2-Methane [cytosol] -> (Bis-(P-Hydroxyphenyl)-Pyridyl-2-Methane [periplasm]. beta-glucuronidase reaction product export (Bis-(P-Hydroxyphenyl)-Pyridyl-2-Methane, periplasmatic, no gene assigned.
- (Bis-(P-Hydroxyphenyl)-Pyridyl-2-Methane [extracellular space] <-> (Bis-(P-Hydroxyphenyl)-Pyridyl-2-Methane [periplasm]. (Bis-(P-Hydroxyphenyl)-Pyridyl-2-Methane diffusion extracellular to periplasm, no gene assigned.
- BILR 355 [cytosol] -> BILR 355 [periplasm]. beta-glucuronidase reaction product export BILR 355, periplasmatic, no gene assigned.
- BILR 355 [extracellular space] <-> BILR 355 [periplasm]. BILR 355 diffusion extracellular to periplasm, no gene assigned.
- BILR M10 [extracellular space] <-> BILR M10 [periplasm]. BILR M10 diffusion extracellular to periplasm, no gene assigned.
- BILR M10 [periplasm] + proton [periplasm] -> BILR M10 [cytosol] + proton [cytosol]. Glucuronate transport in via proton symport BILR M10, periplasmatic, no gene assigned.
- BILR M12 [extracellular space] <-> BILR M12 [periplasm]. BILR M12 diffusion extracellular to periplasm, no gene assigned.
- BILR M12 [periplasm] + proton [periplasm] -> BILR M12 [cytosol] + proton [cytosol]. Glucuronate transport in via proton symport BILR M12, periplasmatic, no gene assigned.
- BILR M14 [cytosol] -> BILR M14 [periplasm]. beta-glucuronidase reaction product export BILR M14, periplasmatic, no gene assigned.
- BILR M14 [extracellular space] <-> BILR M14 [periplasm]. BILR M14 diffusion extracellular to periplasm, no gene assigned.
- BILR M15 [extracellular space] <-> BILR M15 [periplasm]. BILR M15 diffusion extracellular to periplasm, no gene assigned.
- BILR M15 [periplasm] + proton [periplasm] -> BILR M15 [cytosol] + proton [cytosol]. Glucuronate transport in via proton symport BILR M15, periplasmatic, no gene assigned.
- BILR M16 [extracellular space] <-> BILR M16 [periplasm]. BILR M16 diffusion extracellular to periplasm, no gene assigned.
- BILR M16 [periplasm] + proton [periplasm] -> BILR M16 [cytosol] + proton [cytosol]. Glucuronate transport in via proton symport BILR M16, periplasmatic, no gene assigned.
- BILR M7 [cytosol] -> BILR M7 [periplasm]. beta-glucuronidase reaction product export BILR M7, periplasmatic, no gene assigned.
- BILR M7 [extracellular space] <-> BILR M7 [periplasm]. BILR M7 diffusion extracellular to periplasm, no gene assigned.
- Bosentan Glucuronide [extracellular space] <-> Bosentan Glucuronide [periplasm]. Bosentan Glucuronide diffusion extracellular to periplasm, no gene assigned.
- Bosentan Glucuronide [periplasm] + proton [periplasm] -> Bosentan Glucuronide [cytosol] + proton [cytosol]. Glucuronate transport in via proton symport Bosentan Glucuronide, periplasmatic, no gene assigned.
- Bosentan [cytosol] -> Bosentan [periplasm]. beta-glucuronidase reaction product export Bosentan, periplasmatic, no gene assigned.
- Bosentan [extracellular space] <-> Bosentan [periplasm]. Bosentan diffusion extracellular to periplasm, no gene assigned.
- Biotin [extracellular space] <-> Biotin [periplasm]. Biotin diffusion extracellular to periplasm, no gene assigned.
- Biotin [periplasm] <-> Biotin [cytosol]. Biotin uptake via permease (reversible), periplasmatic, no gene assigned.
- butanesulfonate [extracellular space] <-> butanesulfonate [periplasm]. butanesulfonate diffusion extracellular to periplasm, no gene assigned.
- ATP [cytosol] + butanesulfonate [periplasm] + Water [cytosol] -> ADP [cytosol] + butanesulfonate [cytosol] + proton [cytosol] + hydrogenphosphate [cytosol]. butanesulfonate transport via ABC system, periplasmatic, no gene assigned.
- Benzamide [periplasm] + proton [periplasm] <-> Benzamide [cytosol] + proton [cytosol]. Benzamide transport via proton symport, periplasm, no gene assigned.
- Benzoic Acid Glucuronide [extracellular space] <-> Benzoic Acid Glucuronide [periplasm]. Benzoic Acid Glucuronide diffusion extracellular to periplasm, no gene assigned.
- Benzoic Acid Glucuronide [periplasm] + proton [periplasm] -> Benzoic Acid Glucuronide [cytosol] + proton [cytosol]. Glucuronate transport in via proton symport Benzoic Acid Glucuronide, periplasmatic, no gene assigned.
- benzoate [cytosol] -> benzoate [periplasm]. beta-glucuronidase reaction product export Benzoate, periplasmatic, no gene assigned.
- benzoate [extracellular space] <-> benzoate [periplasm]. benzoate diffusion extracellular to periplasm, no gene assigned.
- chenodeoxycholate [extracellular space] <-> chenodeoxycholate [periplasm]. chenodeoxycholate diffusion extracellular to periplasm, no gene assigned.
- chenodeoxycholate [periplasm] + proton [periplasm] <-> chenodeoxycholate [cytosol] + proton [cytosol]. Bile acid transport, chenodeoxycholate, periplasmatic, no gene assigned.
- calcium(2+) [extracellular space] <-> calcium(2+) [periplasm]. calcium(2+) diffusion extracellular to periplasm (EC 3.6.3.8), no gene assigned.
- calcium(2+) [periplasm] + proton [cytosol] -> calcium(2+) [cytosol] + proton [periplasm]. Calcium transport via proton antiport, irreversible, periplasmatic, no gene assigned.
- S-carboxy ibuprofen glucuronide [extracellular space] <-> S-carboxy ibuprofen glucuronide [periplasm]. S-carboxy ibuprofen glucuronide diffusion extracellular to periplasm, no gene assigned.
- S-carboxy ibuprofen glucuronide [periplasm] + proton [periplasm] -> S-carboxy ibuprofen glucuronide [cytosol] + proton [cytosol]. Glucuronate transport in via proton symport (in),S-carboxy ibuprofen glucuronide, periplasmatic, no gene assigned.
- S-carboxy ibuprofen [cytosol] -> S-carboxy ibuprofen [periplasm]. beta-glucuronidase reaction product export,S-carboxy ibuprofen, periplasmatic, no gene assigned.
- S-carboxy ibuprofen [extracellular space] <-> S-carboxy ibuprofen [periplasm]. S-carboxy ibuprofen diffusion extracellular to periplasm, no gene assigned.
- Cob(I)alamin [extracellular space] <-> Cob(I)alamin [periplasm]. Cob(I)alamin diffusion extracellular to periplasm, no gene assigned.
- ATP [cytosol] + Cob(I)alamin [periplasm] + Water [cytosol] -> ADP [cytosol] + Cob(I)alamin [cytosol] + proton [cytosol] + hydrogenphosphate [cytosol]. Cob(1)alamin transport via ABC system, periplasmatic (EC 3.6.3.33), no gene assigned.
- Cob(I)alamin [cytosol] -> Cob(I)alamin [periplasm]. Cobalamin secretion, periplasmatic, no gene assigned.
- Cob(II)alamin [extracellular space] <-> Cob(II)alamin [periplasm]. Cob(II)alamin diffusion extracellular to periplasm, no gene assigned.
- ATP [cytosol] + Cob(II)alamin [periplasm] + Water [cytosol] -> ADP [cytosol] + Cob(II)alamin [cytosol] + proton [cytosol] + hydrogenphosphate [cytosol]. Cob(II)alamin transport via ABC system, periplasmatic, no gene assigned.
- Carbamazepine Glucuronide [extracellular space] <-> Carbamazepine Glucuronide [periplasm]. Carbamazepine Glucuronide diffusion extracellular to periplasm, no gene assigned.
- Carbamazepine Glucuronide [periplasm] + proton [periplasm] -> Carbamazepine Glucuronide [cytosol] + proton [cytosol]. Glucuronate transport in via proton symport Carbamazepine Glucuronide, periplasmatic, no gene assigned.
- Carbamazepine [cytosol] -> Carbamazepine [periplasm]. beta-glucuronidase reaction product export Carbamazepine, periplasmatic, no gene assigned.
- Carbamazepine [extracellular space] <-> Carbamazepine [periplasm]. Carbamazepine diffusion extracellular to periplasm, no gene assigned.
- ATP [cytosol] + Cadmium [cytosol] + Water [cytosol] -> ADP [cytosol] + Cadmium [periplasm] + proton [cytosol] + hydrogenphosphate [cytosol]. cadmium transport out via ABC system, periplasmatic, no gene assigned.
- Cadmium [extracellular space] <-> Cadmium [periplasm]. Cadmium diffusion extracellular to periplasm, no gene assigned.
- CD6168 Glucuronide [extracellular space] <-> CD6168 Glucuronide [periplasm]. CD6168 Glucuronide diffusion extracellular to periplasm, no gene assigned.
- CD6168 Glucuronide [periplasm] + proton [periplasm] -> CD6168 Glucuronide [cytosol] + proton [cytosol]. Glucuronate transport in via proton symport CD6168 Glucuronide, periplasmatic, no gene assigned.
- CD6168 [cytosol] -> CD6168 [periplasm]. beta-glucuronidase reaction product export CD6168, periplasmatic, no gene assigned.
- CD6168 [extracellular space] <-> CD6168 [periplasm]. CD6168 diffusion extracellular to periplasm, no gene assigned.
- L-cysteinylglycine [extracellular space] <-> L-cysteinylglycine [periplasm]. L-cysteinylglycine diffusion extracellular to periplasm, no gene assigned.
- ATP [cytosol] + L-cysteinylglycine [periplasm] + Water [cytosol] -> ADP [cytosol] + L-cysteinylglycine [cytosol] + proton [cytosol] + hydrogenphosphate [cytosol]. L-cysteinylglycine transport via ABC system, periplasmatic, no gene assigned.
- Chloramphenicol 3-Glucuronide [extracellular space] <-> Chloramphenicol 3-Glucuronide [periplasm]. Chloramphenicol 3-Glucuronide diffusion extracellular to periplasm, no gene assigned.
- Chloramphenicol 3-Glucuronide [periplasm] + proton [periplasm] -> Chloramphenicol 3-Glucuronide [cytosol] + proton [cytosol]. Glucuronate transport in via proton symport Chloramphenicol 3-Glucuronide, periplasmatic, no gene assigned.
- Chloramphenicol [cytosol] -> Chloramphenicol [periplasm]. beta-glucuronidase reaction product export Chloramphenicol, periplasmatic, no gene assigned.
- Chloramphenicol [extracellular space] <-> Chloramphenicol [periplasm]. Chloramphenicol diffusion extracellular to periplasm, no gene assigned.
- Cholate [extracellular space] <-> Cholate [periplasm]. Cholate diffusion extracellular to periplasm, no gene assigned.
- Cholate [periplasm] + proton [periplasm] <-> Cholate [cytosol] + proton [cytosol]. Bile acid transport, cholate, periplasmatic, no gene assigned.
- Choline [extracellular space] <-> Choline [periplasm]. Choline diffusion extracellular to periplasm, no gene assigned.
- Choline [periplasm] + proton [periplasm] <-> Choline [cytosol] + proton [cytosol]. choline transport via proton symport, reversible, periplasmatic, no gene assigned.
- Citrate [extracellular space] <-> Citrate [periplasm]. Citrate diffusion extracellular to periplasm, no gene assigned.
- Citrate [periplasm] + Succinate [cytosol] <-> Citrate [cytosol] + Succinate [periplasm]. Citrate transport via succinate antiport, periplasmatic, no gene assigned.
- 2 proton [periplasm] + Succinate [periplasm] -> 2 proton [cytosol] + Succinate [cytosol]. succinate transport via proton symport (2 H), periplasmatic, no gene assigned.
- Succinate [cytosol] <-> Succinate [periplasm]. Succinate transport via diffusion, periplasmatic, no gene assigned.
- 3 proton [periplasm] + Succinate [periplasm] -> 3 proton [cytosol] + Succinate [cytosol]. Succintate transport via proton symport (3 H), periplasmatic, no gene assigned.
- Succinate [extracellular space] <-> Succinate [periplasm]. Succinate diffusion extracellular to periplasm, no gene assigned.
- Carboxycelecoxib Glucuronide [extracellular space] <-> Carboxycelecoxib Glucuronide [periplasm]. Carboxycelecoxib Glucuronide diffusion extracellular to periplasm, no gene assigned.
- Carboxycelecoxib Glucuronide [periplasm] + proton [periplasm] -> Carboxycelecoxib Glucuronide [cytosol] + proton [cytosol]. Glucuronate transport in via proton symport Carboxycelecoxib Glucuronide, periplasmatic, no gene assigned.
- Carboxycelecoxib [cytosol] -> Carboxycelecoxib [periplasm]. beta-glucuronidase reaction product export Carboxycelecoxib, periplasmatic, no gene assigned.
- Carboxycelecoxib [extracellular space] <-> Carboxycelecoxib [periplasm]. Carboxycelecoxib diffusion extracellular to periplasm, no gene assigned.
- Celecoxib Glucuronide [extracellular space] <-> Celecoxib Glucuronide [periplasm]. Celecoxib Glucuronide diffusion extracellular to periplasm, no gene assigned.
- Celecoxib Glucuronide [periplasm] + proton [periplasm] -> Celecoxib Glucuronide [cytosol] + proton [cytosol]. Glucuronate transport in via proton symport Celecoxib Glucuronide, periplasmatic, no gene assigned.
- Celecoxib [cytosol] -> Celecoxib [periplasm]. beta-glucuronidase reaction product export Celecoxib, periplasmatic, no gene assigned.
- Celecoxib [extracellular space] <-> Celecoxib [periplasm]. Celecoxib diffusion extracellular to periplasm, no gene assigned.
- Clopidogrel Carboxylic Acid [cytosol] -> Clopidogrel Carboxylic Acid [periplasm]. beta-glucuronidase reaction product export Clopidogrel Carboxylic Acid, periplasmatic, no gene assigned.
- Clopidogrel Carboxylic Acid [extracellular space] <-> Clopidogrel Carboxylic Acid [periplasm]. Clopidogrel Carboxylic Acid diffusion extracellular to periplasm, no gene assigned.
- Clopidogrel Acyl-Beta-D-Glucuronide [extracellular space] <-> Clopidogrel Acyl-Beta-D-Glucuronide [periplasm]. Clopidogrel Acyl-Beta-D-Glucuronide diffusion extracellular to periplasm, no gene assigned.
- Clopidogrel Acyl-Beta-D-Glucuronide [periplasm] + proton [periplasm] -> Clopidogrel Acyl-Beta-D-Glucuronide [cytosol] + proton [cytosol]. Glucuronate transport in via proton symport Clopidogrel Acyl-Beta-D-Glucuronide, periplasmatic, no gene assigned.
- Chloride [extracellular space] <-> Chloride [periplasm]. Chloride diffusion extracellular to periplasm, no gene assigned.
- Chloride [periplasm] <-> Chloride [cytosol]. Major Facilitator(MFS) TCDB:2.A.1.14.6, periplasmatic, no gene assigned.
- Carbon dioxide [extracellular space] <-> Carbon dioxide [periplasm]. carbon dioxide diffusion extracellular to periplasm, no gene assigned.
- Carbon dioxide [periplasm] <-> Carbon dioxide [cytosol]. CO2 Transporter via Diffusion, periplasmatic, no gene assigned.
- Co2+ [extracellular space] <-> Co2+ [periplasm]. Co2+ diffusion extracellular to periplasm, no gene assigned.
- Co2+ [cytosol] <-> Co2+ [periplasm]. cobalt transport in/out via permease (no H+), periplasmatic, no gene assigned.
- L-Carnitine [extracellular space] <-> L-Carnitine [periplasm]. L-Carnitine diffusion extracellular to periplasm, no gene assigned.
- L-Carnitine [periplasm] + gamma-butyrobetaine [cytosol] <-> L-Carnitine [cytosol] + gamma-butyrobetaine [periplasm]. Carnitine/butyrobetaine antiporter, periplasmatic, no gene assigned.
- gamma-butyrobetaine [extracellular space] <-> gamma-butyrobetaine [periplasm]. gamma-butyrobetaine diffusion extracellular to periplasm, no gene assigned.
- cerivastatin-M1 [cytosol] -> cerivastatin-M1 [periplasm]. beta-glucuronidase reaction product export cerivastatin-M1, periplasmatic, no gene assigned.
- cerivastatin-M1 [extracellular space] <-> cerivastatin-M1 [periplasm]. cerivastatin-M1 diffusion extracellular to periplasm, no gene assigned.
- cerivastatin-M23 [cytosol] -> cerivastatin-M23 [periplasm]. beta-glucuronidase reaction product export cerivastatin-M23, periplasmatic, no gene assigned.
- cerivastatin-M23 [extracellular space] <-> cerivastatin-M23 [periplasm]. cerivastatin-M23 diffusion extracellular to periplasm, no gene assigned.
- cytosine [extracellular space] <-> cytosine [periplasm]. cytosine diffusion extracellular to periplasm, no gene assigned.
- cytosine [periplasm] + proton [periplasm] -> cytosine [cytosol] + proton [cytosol]. cytosine transport in via proton symport, periplasmatic, no gene assigned.
- crotonobetaine [extracellular space] <-> crotonobetaine [periplasm]. crotonobetaine diffusion extracellular to periplasm, no gene assigned.
- crotonobetaine [cytosol] -> crotonobetaine [periplasm]. Crotonobetaine transport, periplasmatic, no gene assigned.
- Cu2+ [extracellular space] <-> Cu2+ [periplasm]. Cu2+ diffusion extracellular to periplasm, no gene assigned.
- ATP [cytosol] + Cu2+ [periplasm] + Water [cytosol] -> ADP [cytosol] + Cu2+ [cytosol] + proton [cytosol] + hydrogenphosphate [cytosol]. Copper transport via ABC system, periplasmatic, no gene assigned.
- ATP [cytosol] + Cu2+ [cytosol] + Water [cytosol] -> ADP [cytosol] + Cu2+ [periplasm] + proton [cytosol] + hydrogenphosphate [cytosol]. Copper export via ATPase, periplasmatic, no gene assigned.
- cerivastatin-M1-glucuronide [extracellular space] <-> cerivastatin-M1-glucuronide [periplasm]. cerivastatin-M1-glucuronide diffusion extracellular to periplasm, no gene assigned.